Tetracycline biosynthesis in Bifidobacterium thermophilum RBL67
Subsystem of Path2Models BMID000000142219, a genome-scale metabolic model of Bifidobacterium thermophilum RBL67. It holds 1 reaction and 2 genes.
The model assigns no subsystems; reactions are grouped by the KEGG pathway of their KEGG reaction, so a group may be only a fragment of its pathway. Arrows are two-way because the pipeline did not curate directions.

- H(+) + malonyl-CoA(5-) + ADP + phosphate <-> acetyl-CoA(4-) + ATP + bicarbonate in the intracellular. Acetyl-CoA:carbon-dioxide ligase (ADP-forming) (EC 6.4.1.2), encoded by D805_1223 or D805_1520. KEGG R00742.

Genes: D805_1223, D805_1520